Pathway: Biosynthesis of nucleotide sugars - Methylomonas stagni
KEGG pathway msta01250
Organism: Methylomonas stagni (Prokaryotes > Bacteria > other Gammaproteobacteria > Methylomonas)
The steps and any description are KEGG's general ones. This genome's genes are matched to them by orthology.
Only part of this genome's gene assignments is listed here.
Class: Pathway map

## Reactions
alpha-D-Glucosamine 1-phosphate => N-Acetyl-alpha-D-glucosamine 1-phosphate. Acetyl-CoA + alpha-D-Glucosamine 1-phosphate <=> CoA + N-Acetyl-alpha-D-glucosamine 1-phosphate (R05332, EC 2.3.1.157). Catalysed by bifunctional UDP-N-acetylglucosamine pyrophosphorylase / glucosamine-1-phosphate N-acetyltransferase: glmU (ACP4CD_17445).
N-Acetyl-alpha-D-glucosamine 1-phosphate => UDP-N-acetyl-alpha-D-glucosamine. UTP + N-Acetyl-alpha-D-glucosamine 1-phosphate <=> Diphosphate + UDP-N-acetyl-alpha-D-glucosamine (R00416, EC 2.7.7.23). Catalysed by bifunctional UDP-N-acetylglucosamine pyrophosphorylase / glucosamine-1-phosphate N-acetyltransferase: glmU.
GDP-mannose => GDP-4-dehydro-6-deoxy-D-mannose. GDP-mannose <=> GDP-4-dehydro-6-deoxy-D-mannose + H2O (R00888, EC 4.2.1.47). Catalysed by GDPmannose 4,6-dehydratase: gmd (ACP4CD_23135).
